One subsystem of AGORA 1.03 Clostridium paraputrificum AGR2156, a genome-scale metabolic model of Clostridium paraputrificum AGR2156: 16 reactions and 9 genes.

reaction | equation | compartment | EC | gene rule | PMID
Aconitase | Citrate <-> Isocitrate | cytosol | 4.2.1.3 | unknown genes and g.208693.CDS.2978 | -
aconitase (half-reaction B, Isocitrate hydro-lyase) | cis-Aconitate + H2O <-> Isocitrate | cytosol | 4.2.1.3 | g.208693.CDS.2978 and unknown gene | -
aconitase (half-reaction A, Citrate hydro-lyase) | Citrate <-> cis-Aconitate + H2O | cytosol | 4.2.1.3 | g.208693.CDS.2978 and unknown gene | -
Oxaloacetate synthase, reversible | Citrate + CoA + H+ <-> Acetyl-CoA + H2O + Oxaloacetate | cytosol | - | g.208693.CDS.1549 | -
Malate Dehydrogenase | (S)-malate(2-) + NAD+ <-> H+ + NADH + Oxaloacetate | cytosol | 1.1.1.299, 1.1.1.37 | - | -
ITP oxaloacetate carboxy lyase adding ITP phosphoenolpyruvate forming, irreversible | ITP(3-) + Oxaloacetate -> CO2 + IDP(3-) + Phosphoenolpyruvate | cytosol | - | g.208693.CDS.1498 | -
phosphoenolpyruvate carboxykinase | ATP + Oxaloacetate <-> ADP + CO2 + Phosphoenolpyruvate | cytosol | - | g.208693.CDS.2381 | -
pyruvate carboxylase | ATP + Bicarbonate + pyruvate -> ADP + H+ + Oxaloacetate + phosphate | cytosol | 6.4.1.1 | g.208693.CDS.2883 | -
succinate dehyrdogenase | FADH2 + Ubiquinone-8 <-> FAD + Ubiquinol-8 | cytosol | - | - | -
fumarate reductase | Fumarate + Menaquinol 8 -> Menaquinone 8 + Succinate | cytosol | - | unknown genes and (g.208693.CDS.1649 or g.208693.CDS.2463) and unknown gene | -
succinate dehydrogenase | FAD + Succinate <-> FADH2 + Fumarate | cytosol | 1.3.5.1 | g.208693.CDS.2463 or g.208693.CDS.1649 | -
fumarate reductase | 2-Demethylmenaquinol 8 + Fumarate -> 2-Demethylmenaquinone 8 + Succinate | cytosol | 1.3.99.1 | unknown genes and (g.208693.CDS.2463 or g.208693.CDS.1649) and unknown genes | -
succinate dehydrogenase (irreversible) | Ubiquinone-8 + Succinate -> Fumarate + Ubiquinol-8 | cytosol | - | unknown genes and (g.208693.CDS.1649 or g.208693.CDS.2463) and unknown gene | -
fumarate reductase | Fumarate + Ubiquinol-8 -> Ubiquinone-8 + Succinate | cytosol | - | - | -
succinyl-CoA synthetase (ADP-forming) | ATP + CoA + Succinate <-> ADP + phosphate + Succinyl-CoA | cytosol | 6.2.1.5 | - | -
Fumarase | Fumarate + H2O <-> (S)-malate(2-) | cytosol | 4.2.1.2 | g.208693.CDS.2196 or g.208693.CDS.2141 | -

Genes: g.208693.CDS.2978, g.208693.CDS.1649, g.208693.CDS.2463, g.208693.CDS.2196, g.208693.CDS.2141, g.208693.CDS.1498, g.208693.CDS.1549, g.208693.CDS.2883, g.208693.CDS.2381

Subsystem: Citric acid cycle